One subsystem of AGORA2 Escherichia coli EC4436, a genome-scale metabolic model of Escherichia coli EC4436, version 2.01: 30 reactions and 33 genes.

reaction | equation | compartment | EC | gene rule | PMID
3-deoxy-D-manno-octulosonic-acid 8-phosphate synthease, reversible | D-Arabinose 5-phosphate + H2O + Phosphoenolpyruvate <-> 3-Deoxy-D-manno-octulosonate 8-phosphate + phosphate | cytosol | 2.5.1.55 | ECEC4436_RS17640 | -
3-deoxy-manno-octulosonate-8-phosphatase | H2O + 3-Deoxy-D-manno-octulosonate 8-phosphate -> 3-Deoxy-D-manno-2-octulosonate + phosphate | cytosol | 3.1.3.45 | ECEC4436_RS06635 | -
3-deoxy-manno-octulosonate cytidylyltransferase | CTP + 3-Deoxy-D-manno-2-octulosonate -> CMP-3-deoxy-D-manno-octulosonate + Diphosphate | cytosol | 2.7.7.38 | (ECEC4436_RS20480 or WP_000011613.1) or (ECEC4436_RS16540 or WP_000922446.1 or WP_000890958.1 or ECEC4436_RS24410) | -
3-deoxy-D-manno-octulosonic acid transferase | CMP-3-deoxy-D-manno-octulosonate + KDO-lipid IV(A) <-> CMP + H+ + KDO(2)-lipid IV(A) | cytosol | 2.4.99.13 | - | -
Endotoxin Synthesis (lauroyl transferase) | Dodecanoyl-ACP (n-C12:0ACP) + KDO(2)-lipid IV(A) -> acyl carrier protein + KDO(2)-lipid IV(A) with laurate | cytosol | 2.3.1.- | ECEC4436_RS10600 or ECEC4436_RS18920 or ECEC4436_RS14075 or ECEC4436_RS00125 | -
Endotoxin Synthesis (myristoyl transferase) | KDO(2)-lipid IV(A) with laurate + Myristoyl-ACP (n-C14:0ACP) -> acyl carrier protein + KDO(2)-lipid (A) | cytosol | 2.3.1.- | - | -
heptosyltransferase I (LPS core synthesis) | ADP-L-glycero-D-manno-heptose + KDO(2)-lipid (A) -> ADP + H+ + heptosyl-kdo2-lipidA | cytosol | 2.4.1.- | ECEC4436_RS04560 | -
heptosyltransferase II (LPS core synthesis) | ADP-L-glycero-D-manno-heptose + heptosyl-kdo2-lipidA -> ADP + H+ + heptosyl-heptosyl-kdo2-lipidA | cytosol | 2.4.1.- | ECEC4436_RS04565 | -
LPS heptose kinase I (LPS core synthesis) | ATP + heptosyl-heptosyl-kdo2-lipidA -> ADP + H+ + phospho-heptosyl-heptosyl-kdo2-lipidA | cytosol | 2.7.1.166 | ECEC4436_RS04530 | -
heptosyltransferase III (LPS core synthesis) | ADP-L-glycero-D-manno-heptose + phospho-heptosyl-heptosyl-kdo2-lipidA -> ADP + H+ + heptosyl-phospho-heptosyl-heptosyl-kdo2-lipidA | cytosol | 2.4.1.- | ECEC4436_RS04520 | -
LPS heptose kinase II (LPS core synthesis) | ATP + heptosyl-phospho-heptosyl-heptosyl-kdo2-lipidA -> ADP + H+ + phospho-heptosyl-phospho-heptosyl-heptosyl-kdo2-lipidA | cytosol | 2.7.1.167 | ECEC4436_RS04540 | -
3-deoxy-D-manno-octulosonic acid transferase III (LPS core biosynthesis) | CMP-3-deoxy-D-manno-octulosonate + phospho-heptosyl-phospho-heptosyl-heptosyl-kdo2-lipidA -> CMP + H+ + kdo-phospho-heptosyl-phospho-heptosyl-heptosyl-kdo2-lipidA | cytosol | 2.4.99.12 | - | -
rhamnosyltransferase I (LPS core biosynthesis) | dTDP-L-rhamnose + kdo-phospho-heptosyl-phospho-heptosyl-heptosyl-kdo2-lipidA -> dTDP + H+ + inner core oligosaccharide lipid A (E coli) | cytosol | 2.4.1.- | - | -
glucosyltransferase I (LPS core synthesis) | inner core oligosaccharide lipid A (E coli) + UDPglucose -> glucosyl-inner core oligosaccharide lipid A + H+ + UDP | cytosol | 2.4.1.- | ECEC4436_RS04525 | -
galactosyltransferase I (LPS core synthesis) | glucosyl-inner core oligosaccharide lipid A + UDPglucose -> galactosyl-glucosyl-inner core oligosaccharide lipid A + H+ + UDP | cytosol | 2.4.1.- | - | -
glucosyltransferase II (LPS core synthesis) | galactosyl-glucosyl-inner core oligosaccharide lipid A + UDPglucose -> glucosyl-galactosyl-glucosyl-inner core oligosaccharide lipid A + H+ + UDP | cytosol | 2.4.1.- | ECEC4436_RS04535 | -
glucosyltransferase III (LPS core synthesis) | glucosyl-galactosyl-glucosyl-inner core oligosaccharide lipid A + UDPglucose -> glucosyl-glucosyl-galactosyl-glucosyl-inner core oligosaccharide lipid A + H+ + UDP | cytosol | 2.4.1.- | - | -
heptosyltransferase IV (LPS core synthesis) | ADP-L-glycero-D-manno-heptose + glucosyl-glucosyl-galactosyl-glucosyl-inner core oligosaccharide lipid A -> ADP + core oligosaccharide lipid A + H+ | cytosol | 2.4.1.56 | ECEC4436_RS04550 | -
3-deoxy-D-manno-octulosonic acid transferase | CMP-3-deoxy-D-manno-octulosonate + 2,3,23-Tetrakis(beta-hydroxymyristoyl)-D-glucosaminyl-1,6-beta-D-glucosamine 1,4-bisphosphate -> CMP + H+ + KDO-lipid IV(A) | cytosol | 2.4.99.12 | - | -
sedoheptulose 7-phosphate isomerase (reversible) | Sedoheptulose 7-phosphate <-> D-Glycero-D-manno-heptose 7-phosphate | cytosol | 5.3.1.- | - | -
D-glycero-D-manno-heptose 7-phosphate kinase | ATP + D-Glycero-D-manno-heptose 7-phosphate -> ADP + D-Glycero-D-manno-heptose 1,7-bisphosphate + H+ | cytosol | 2.7.1.167, 2.7.7.70 | - | -
D-glycero-D-manno-heptose 1,7-bisphosphate phosphatase | D-Glycero-D-manno-heptose 1,7-bisphosphate + H2O -> D-Glycero-D-manno-heptose 1-phosphate + phosphate | cytosol | 3.1.3.82, 3.1.3.83 | ECEC4436_RS24280 or WP_001302045.1 | -
D-glycero-D-manno-hepose 1-phosphate adenyltransferase | ATP + D-Glycero-D-manno-heptose 1-phosphate + H+ -> ADP-D-glycero-D-manno-heptose + Diphosphate | cytosol | 2.7.1.167, 2.7.7.70 | - | -
ADP-D-glycero-D-manno-heptose epimerase | ADP-D-glycero-D-manno-heptose -> ADP-L-glycero-D-manno-heptose | cytosol | 5.1.3.20 | ECEC4436_RS04570 or (WP_001301833.1 or WP_072140345.1) | -
dTDP-4-dehydrorhamnose reductase, reversible | dTDP-4-dehydro-6-deoxy-L-mannose(2-) + H+ + NADPH <-> dTDP-L-rhamnose + NADP+ | cytosol | 1.1.1.133 | - | -
UDP-3-O-acetylglucosamine deacetylase | H2O + UDP-3-O-(3-hydroxytetradecanoyl)-N-acetylglucosamine -> Acetate + UDP-3-O-(3-hydroxytetradecanoyl)-D-glucosamine | cytosol | 3.5.1.108 | ECEC4436_RS24780 or WP_000595482.1 | -
UDP-3-O-(3-hydroxymyristoyl)glucosamine acyltransferase | (R)-3-Hydroxytetradecanoyl-[acyl-carrier protein] + UDP-3-O-(3-hydroxytetradecanoyl)-D-glucosamine -> acyl carrier protein + H+ + UDP-2,3-bis(3-hydroxytetradecanoyl)glucosamine | cytosol | 2.3.1.191 | ECEC4436_RS24390 | -
Lipid A disaccaride synthase | 2,3-Bis(3-hydroxytetradecanoyl)-beta-D-glucosaminyl 1-phosphate + UDP-2,3-bis(3-hydroxytetradecanoyl)glucosamine -> H+ + Lipid A Disaccharide + UDP | cytosol | 2.4.1.182 | ECEC4436_RS24375 or WP_000139661.1 | -
Tetraacyldisaccharide 4kinase | ATP + Lipid A Disaccharide -> ADP + H+ + 2,3,23-Tetrakis(beta-hydroxymyristoyl)-D-glucosaminyl-1,6-beta-D-glucosamine 1,4-bisphosphate | cytosol | 2.7.1.130 | ECEC4436_RS20495 or WP_000570541.1 | -
UDP-sugar hydrolase | H2O + UDP-2,3-bis(3-hydroxytetradecanoyl)glucosamine -> 2 H+ + 2,3-Bis(3-hydroxytetradecanoyl)-beta-D-glucosaminyl 1-phosphate + UMP | cytosol | 3.6.1.45 | ECEC4436_RS22505 | -

Genes: ECEC4436_RS04570, WP_001301833.1, WP_072140345.1, ECEC4436_RS10600, ECEC4436_RS18920, ECEC4436_RS14075, ECEC4436_RS00125, ECEC4436_RS04525, ECEC4436_RS04535, ECEC4436_RS24280, WP_001302045.1, ECEC4436_RS04530, ECEC4436_RS04540, ECEC4436_RS04560, ECEC4436_RS04565, ECEC4436_RS04520, ECEC4436_RS04550, ECEC4436_RS20480, WP_000011613.1, ECEC4436_RS16540, WP_000922446.1, WP_000890958.1, ECEC4436_RS24410, ECEC4436_RS06635, ECEC4436_RS17640, ECEC4436_RS24375, WP_000139661.1, ECEC4436_RS20495, WP_000570541.1, ECEC4436_RS24390, ECEC4436_RS24780, WP_000595482.1, ECEC4436_RS22505

Subsystem: Lipopolysaccharide biosynthesis